De Novo Triacylglycerol Biosynthesis TG(16:1(9Z)/22:5(7Z,10Z,13Z,16Z,19Z)/16:1(9Z)) (SMP0021627, PW022502)

Organism: Homo sapiens
Category: Metabolite Pathway / Metabolic

Summary
A triglyceride (TG, triacylglycerol, TAG, or triacylglyceride) is an ester derived from glycerol and three fatty acids. Triglycerides are the main constituents of body fat in humans and other animals, as well as vegetable fat. They are also present in the blood to enable the bidirectional transference of adipose fat and blood glucose from the liver, and are a major component of human skin oils. (Wikipedia) De novo biosynthesis of triglycerides is also known as the phosphatidic acid pathway, and it is mainly associated with the liver and adipose tissue. All membrane-localized enzymes are coloured dark green in the image. First, dihydroxyacetone phosphate (or glycerone phosphate) from glycolysis is used by the cytosolic enzyme glycerol-3-phosphate dehydrogenase [NAD(+)] to synthesize sn-glycerol 3-phosphate. Second, the mitochondrial outer membrane enzyme glycerol-3-phosphate acyltransferase esterifies an acyl-group to the sn-1 position of sn-glycerol 3-phosphate to form 1-acyl-sn-glycerol 3-phosphate (lysophosphatidic acid or LPA). The next three steps are localized to the endoplasmic reticulum membrane. The enzyme 1-acyl-sn-glycerol-3-phosphate acyltransferase converts LPA into phosphatidic acid (1,2-diacyl-sn-glycerol 3-phosphate) by esterifying an acyl-group to the sn-2 position of the glycerol backbone. Next, magnesium-dependent phosphatidate phosphatase catalyzes the conversion of phosphatidic acid into diacylglycerol. Last, the enzyme diacylglycerol O-acyltransferase synthesizes triacylglycerol from diacylglycerol and a fatty acyl-CoA.

Reactions
1. NADH + Dihydroxyacetone phosphate + Hydrogen Ion => NAD + Glycerol 3-phosphate; catalyst: Glycerol-3-phosphate dehydrogenase [NAD(+)], cytoplasmic (GPD1)
2. Palmitoleyl-CoA + Glycerol 3-phosphate => Coenzyme A + LPA(16:1(9Z)/0:0); catalyst: Glycerol-3-phosphate acyltransferase 1, mitochondrial (GPAM)
3. Clupanodonoyl-CoA + LPA(16:1(9Z)/0:0) => Coenzyme A + PA(16:1(9Z)/22:5(7Z,10Z,13Z,16Z,19Z)); catalyst: 1-acyl-sn-glycerol-3-phosphate acyltransferase alpha (AGPAT1)
4. Water + PA(16:1(9Z)/22:5(7Z,10Z,13Z,16Z,19Z)) => DG(16:1(9Z)/22:5(7Z,10Z,13Z,16Z,19Z)/0:0) + Phosphate; catalyst: Phosphatidate phosphatase LPIN1 (LPIN1)
5. DG(16:1(9Z)/22:5(7Z,10Z,13Z,16Z,19Z)/0:0) + Palmitoleyl-CoA => Coenzyme A + TG(16:1(9Z)/22:5(7Z,10Z,13Z,16Z,19Z)/16:1(9Z)); catalyst: Diacylglycerol O-acyltransferase 1 (DGAT1)

Linked pathways
Glycolysis via Dihydroxyacetone phosphate

Proteins
Glycerol-3-phosphate acyltransferase 1, mitochondrial (GPAM, Q9HCL2); Glycerol-3-phosphate dehydrogenase [NAD(+)], cytoplasmic (GPD1, P21695); 1-acyl-sn-glycerol-3-phosphate acyltransferase alpha (AGPAT1, Q99943); Diacylglycerol O-acyltransferase 1 (DGAT1, O75907); Phosphatidate phosphatase LPIN1 (LPIN1, Q14693)

Metabolites
Clupanodonoyl-CoA; Coenzyme A; DG(16:1(9Z)/22:5(7Z,10Z,13Z,16Z,19Z)/0:0); Dihydroxyacetone phosphate; Glycerol 3-phosphate; Hydrogen Ion; LPA(16:1(9Z)/0:0); NAD; NADH; PA(16:1(9Z)/22:5(7Z,10Z,13Z,16Z,19Z)); Palmitoleyl-CoA; Phosphate; TG(16:1(9Z)/22:5(7Z,10Z,13Z,16Z,19Z)/16:1(9Z)); Water

References
PMID 18238778, PMID 21873652, PMID 16214399, PMID 8944226, PMID 24549054, PMID 7772607, PMID 14702039, PMID 17974005